workspaceWorkingMsiModel25Aug (franciscozorrilla/Chalmers-iGEM2018): Omega-6 fatty acid metabolism
Organism: an organism or community that the file does not name
49 reactions and 39 genes.

1. Linoleoyl Coenzyme A, Ferrocytochrome B5:Oxygen Oxidoreductase (6, 7 Cis-Dehydrogenating), EC 1.14.19.3
   H+ + linoleoyl-CoA + NADPH + O2 => gamma-linolenoyl-CoA + 2 H2O + NADP+  (system)
   Genes: FADS2 or FADS1 or FADS3

2. HMR_2371, EC 2.3.1.199
   gamma-linolenoyl-CoA + malonyl-CoA => 3-oxo-dihomo-gamma-linolenoyl-CoA + CO2 + CoA  (system)
   Genes: ELOVL5 or ELOVL1 or ELOVL4 or ELOVL3 or ELOVL7 or ELOVL6 or ELOVL2

3. HMR 2374
   3-oxo-dihomo-gamma-linolenoyl-CoA + H+ + NADPH => 3(S)-hydroxy-dihomo-gamma-linolenoyl-CoA + NADP+  (system)

4. HMR 2376
   3(S)-hydroxy-dihomo-gamma-linolenoyl-CoA => H2O + trans-2-cis,cis,cis-8,11,14-eicosatetraenoyl-CoA  (system)

5. HMR_2378, EC 1.3.1.93
   H+ + NADPH + trans-2-cis,cis,cis-8,11,14-eicosatetraenoyl-CoA => dihomo-gamma-linolenoyl-CoA + NADP+  (system)
   Genes: TECR or TECRL

6. HMR 2380, EC 1.14.19.-
   dihomo-gamma-linolenoyl-CoA + H+ + NADPH + O2 => arachidonyl-CoA + 2 H2O + NADP+  (system)
   Genes: FADS2 or FADS1 or FADS3

7. HMR_2383, EC 2.3.1.199
   arachidonyl-CoA + malonyl-CoA => 3-oxo-docosa-7,10,13,16-all-cis-tetraenoyl-CoA + CO2 + CoA  (system)
   Genes: ELOVL5 or ELOVL1 or ELOVL4 or ELOVL3 or ELOVL7 or ELOVL6 or ELOVL2

8. HMR_2387, EC 1.1.1.330
   3-oxo-docosa-7,10,13,16-all-cis-tetraenoyl-CoA + H+ + NADPH => 3(S)-hydroxy-docosa-7,10,13,16-all-cis-tetraenoyl-CoA + NADP+  (system)
   Genes: HSD17B12

9. HMR_2389, EC 4.2.1.134
   3(S)-hydroxy-docosa-7,10,13,16-all-cis-tetraenoyl-CoA => (2E,7Z,10Z,13Z,16Z)-docosapentaenoyl-CoA + H2O  (system)
   Genes: HACD3 or HIGD2A or HACD1 or HACD4 or HACD2

10. HMR 2391
   (2E,7Z,10Z,13Z,16Z)-docosapentaenoyl-CoA + H+ + NADPH => (7Z,10Z,13Z,16Z)-docosatetraenoyl-CoA + NADP+  (system)

11. HMR 2393
   (7Z,10Z,13Z,16Z)-docosatetraenoyl-CoA + H+ + NADPH + O2 => (4Z,7Z,10Z,13Z,16Z)-docosapentaenoyl-CoA + 2 H2O + NADP+  (system)

12. Very-Long-Chain 3-Oxoacyl Coenzyme A Synthase, EC 2.3.1.199
   (7Z,10Z,13Z,16Z)-docosatetraenoyl-CoA + malonyl-CoA => 3-oxo-tetracosa-9,12,15,18-all-cis-tetraenoyl-CoA + CO2 + CoA  (system)
   Genes: ELOVL5 or ELOVL1 or ELOVL4 or ELOVL3 or ELOVL7 or ELOVL6 or ELOVL2

13. HMR_2397, EC 1.1.1.330
   3-oxo-tetracosa-9,12,15,18-all-cis-tetraenoyl-CoA + H+ + NADPH => 3(S)-hydroxy-tetracosa-12,15,18,21-all-cis-tetraenoyl-CoA + NADP+  (system)
   Genes: HSD17B12

14. HMR_2399, EC 4.2.1.134
   3(S)-hydroxy-tetracosa-12,15,18,21-all-cis-tetraenoyl-CoA => 2-trans-9,12,15,18-all-cis-tetracosapentaenoyl-CoA + H2O  (system)
   Genes: HACD3 or HIGD2A or HACD1 or HACD4 or HACD2

15. HMR_2401, EC 1.3.1.93
   2-trans-9,12,15,18-all-cis-tetracosapentaenoyl-CoA + H+ + NADPH => (9Z,12Z,15Z,18Z)-tetracosatetraenoyl-CoA + NADP+  (system)
   Genes: TECR or TECRL

16. HMR 2403
   (9Z,12Z,15Z,18Z)-tetracosatetraenoyl-CoA + H+ + NADPH + O2 => (6Z,9Z,12Z,15Z,18Z)-tetracosapentaenoyl-CoA + 2 H2O + NADP+  (system)

17. HMR_2408, EC 1.3.3.6
   (6Z,9Z,12Z,15Z,18Z)-tetracosapentaenoyl-CoA + O2 => H2O2 + trans-2-all-cis-6,9,12,15,18-tetracosahexaenoyl-CoA  (system)
   Genes: ACOX3 or ACOX1

18. HMR_2409, EC 4.2.1.17
   H2O + trans-2-all-cis-6,9,12,15,18-tetracosahexaenoyl-CoA => 3(S)-hydroxy-tetracosa-6,9,12,15,18-all-cis-pentaenoyl-CoA  (system)
   Genes: EHHADH

19. HMR_2410, EC 1.1.1.35, 1.1.1.211
   3(S)-hydroxy-tetracosa-6,9,12,15,18-all-cis-pentaenoyl-CoA + NAD+ => 3-oxo-all-cis-6,9,12,15,18-tetracosapentaenoyl-CoA + H+ + NADH  (system)
   Genes: EHHADH or HSD17B4

20. HMR_2411, EC 2.3.1.16
   3-oxo-all-cis-6,9,12,15,18-tetracosapentaenoyl-CoA + CoA => (4Z,7Z,10Z,13Z,16Z)-docosapentaenoyl-CoA + acetyl-CoA  (system)
   Genes: ACAA1 or MYO5B

21. Acetyl Coenzyme A C-Acyltransferase, EC 1.1.1.211, 2.3.1.16
   (4Z,7Z,10Z)-hexadecatrienoyl-CoA + acetyl-CoA <=> 3-oxo-(6Z,9Z,12Z)-octadecatrienoyl-CoA + CoA  (system)
   Genes: ACAA1 or MYO5B or HADHA or HADHB or ACAA2

22. 3-Hydroxyacyl Coenzyme A Dehydrogenase, EC 1.1.1.211, 1.1.1.35
   3(S)-hydroxy-(6Z,9Z,12Z)-octadecatrienoyl-CoA + NAD+ <=> 3-oxo-(6Z,9Z,12Z)-octadecatrienoyl-CoA + H+ + NADH  (system)
   Genes: EHHADH or HSD17B4 or HSD17B10 or HADHA or HADH

23. HMR_3444, EC 1.3.8.7, 1.3.8.8, 1.3.8.9, 1.3.99.-
   arachidonyl-CoA + FAD => 2-trans-cis,cis,cis,cis-4,8,11,14-eicosapentaenoyl-CoA + FADH2  (system)
   Genes: ACADVL or ACADL or ACADM or ACAD9

24. HMR_3445, EC 5.3.3.8
   2-trans-cis,cis,cis,cis-4,8,11,14-eicosapentaenoyl-CoA => trans-3-cis-5,8,11,14-eicosapentaenoyl-CoA  (system)
   Genes: ECI1 or ECI2 or EHHADH or ECI1 or ECI2

25. 2, 4-Dienoyl Coenzyme A Reductase (NADPH), EC 1.3.1.34
   2-trans-cis,cis,cis,cis-4,8,11,14-eicosapentaenoyl-CoA + H+ + NADPH => NADP+ + trans-3-cis-8,11,14-eicosatetraenoyl-CoA  (system)
   Genes: DECR1 or DECR2

26. Dodecenoyl Coenzyme A Isomerase, EC 5.3.3.-, 5.3.3.8
   trans-3-cis-8,11,14-eicosatetraenoyl-CoA => trans-2-cis,cis,cis-8,11,14-eicosatetraenoyl-CoA  (system)
   Genes: ECH1 or ECI1 or ECI2 or EHHADH or ECI1 or ECI2

27. Enoyl Coenzyme A Hydratase, EC 4.2.1.17
   H2O + trans-2-cis,cis,cis-8,11,14-eicosatetraenoyl-CoA => 3(S)-hydroxy-dihomo-gamma-linolenoyl-CoA  (system)
   Genes: HADHA or ECHS1 or EHHADH

28. 3-Hydroxyacyl Coenzyme A Dehydrogenase, EC 1.1.1.211, 1.1.1.35
   3(S)-hydroxy-dihomo-gamma-linolenoyl-CoA + NAD+ => 3-oxo-dihomo-gamma-linolenoyl-CoA + H+ + NADH  (system)
   Genes: EHHADH or HSD17B4 or HSD17B10 or HADHA or HADH

29. Acetyl Coenzyme A C-Acyltransferase, EC 1.1.1.211, 2.3.1.16
   3-oxo-dihomo-gamma-linolenoyl-CoA + CoA => acetyl-CoA + gamma-linolenoyl-CoA  (system)
   Genes: ACAA1 or MYO5B or HADHA or HADHB or ACAA2

30. Medium-Chain Acyl Coenzyme A Dehydrogenase, EC 1.3.8.7, 1.3.8.8, 1.3.8.9, 1.3.99.-
   FAD + gamma-linolenoyl-CoA => (2E,6Z,9Z,12Z)-octadecatetraenoyl-CoA + FADH2  (system)
   Genes: ACADVL or ACADL or ACADM or ACAD9

31. Enoyl Coenzyme A Hydratase, EC 4.2.1.17
   (2E,6Z,9Z,12Z)-octadecatetraenoyl-CoA + H2O => 3(S)-hydroxy-(6Z,9Z,12Z)-octadecatrienoyl-CoA  (system)
   Genes: HADHA or ECHS1 or EHHADH

32. HMR_3466, EC 1.3.3.6
   gamma-linolenoyl-CoA + O2 => (2E,6Z,9Z,12Z)-octadecatetraenoyl-CoA + H2O2  (system)
   Genes: ACOX3 or ACOX1

33. HMR_3459, EC 1.3.3.6
   arachidonyl-CoA + O2 => 2-trans-cis,cis,cis,cis-4,8,11,14-eicosapentaenoyl-CoA + H2O2  (system)
   Genes: ACOX3 or ACOX1

34. HMR_2415, EC 2.3.1.199
   dihomo-gamma-linolenoyl-CoA + malonyl-CoA => 3-oxo-docosa-cis,cis,cis-10,13,16-trienoyl-CoA + CO2 + CoA  (system)
   Genes: ELOVL5 or ELOVL1 or ELOVL4 or ELOVL3 or ELOVL7 or ELOVL6 or ELOVL2

35. HMR_2417, EC 1.1.1.330
   3-oxo-docosa-cis,cis,cis-10,13,16-trienoyl-CoA + H+ + NADPH => 3(S)-hydroxy-10,13,16-all-cis-docosatrienoyl-CoA + NADP+  (system)
   Genes: HSD17B12

36. HMR_2419, EC 4.2.1.134
   3(S)-hydroxy-10,13,16-all-cis-docosatrienoyl-CoA => H2O + trans,cis,cis,cis-2,10,13,16-docosatetraenoyl-CoA  (system)
   Genes: HACD3 or HIGD2A or HACD1 or HACD4 or HACD2

37. HMR_2421, EC 1.3.1.93
   H+ + NADPH + trans,cis,cis,cis-2,10,13,16-docosatetraenoyl-CoA => 10,13,16-docosatrienoyl-CoA + NADP+  (system)
   Genes: TECR or TECRL

38. Medium-Chain Acyl Coenzyme A Dehydrogenase, EC 1.3.8.7, 1.3.8.8, 1.3.8.9, 1.3.99.-
   dihomo-gamma-linolenoyl-CoA + FAD => FADH2 + trans-2-cis,cis,cis-8,11,14-eicosatetraenoyl-CoA  (system)
   Genes: ACADVL or ACADL or ACADM or ACAD9

39. HMR_2423, EC 2.3.1.199
   linoleoyl-CoA + malonyl-CoA => 3-oxoeicosa-cis,cis-11,14-dienoyl-CoA + CO2 + CoA  (system)
   Genes: ELOVL5 or ELOVL1 or ELOVL4 or ELOVL3 or ELOVL7 or ELOVL6 or ELOVL2

40. HMR_2426, EC 1.1.1.330
   3-oxoeicosa-cis,cis-11,14-dienoyl-CoA + H+ + NADPH => (3S)-hydroxy-eicosa-cis,cis-11,14-dienoyl-CoA + NADP+  (system)
   Genes: HSD17B12

41. HMR_2428, EC 4.2.1.134
   (3S)-hydroxy-eicosa-cis,cis-11,14-dienoyl-CoA => H2O + trans,cis,cis-2,11,14-eicosatrienoyl-CoA  (system)
   Genes: HACD3 or HIGD2A or HACD1 or HACD4 or HACD2

42. HMR_2430, EC 1.3.1.93
   H+ + NADPH + trans,cis,cis-2,11,14-eicosatrienoyl-CoA => (11Z,14Z)-eicosadienoyl-CoA + NADP+  (system)
   Genes: TECR or TECRL

43. Very-Long-Chain 3-Oxoacyl Coenzyme A Synthase, EC 2.3.1.199
   (11Z,14Z)-eicosadienoyl-CoA + malonyl-CoA => 3-oxodocasa-cis,cis-13,16-dienoyl-CoA + CO2 + CoA  (system)
   Genes: ELOVL5 or ELOVL1 or ELOVL4 or ELOVL3 or ELOVL7 or ELOVL6 or ELOVL2

44. Very-Long-Chain 3-Oxoacyl Coenzyme A Reductase, EC 1.1.1.330
   3-oxodocasa-cis,cis-13,16-dienoyl-CoA + H+ + NADPH => (3S)-hydroxy-docasa-cis,cis-13,16-dienoyl-CoA + NADP+  (system)
   Genes: HSD17B12

45. Very-Long-Chain (3R)-3-Hydroxyacyl Coenzyme A Dehydratase, EC 4.2.1.134
   (3S)-hydroxy-docasa-cis,cis-13,16-dienoyl-CoA => H2O + trans,cis,cis-2,13,16-docasatrienoyl-CoA  (system)
   Genes: HACD3 or HIGD2A or HACD1 or HACD4 or HACD2

46. Very-Long-Chain Enoyl Coenzyme A Reductase, EC 1.3.1.93
   H+ + NADPH + trans,cis,cis-2,13,16-docasatrienoyl-CoA => (13Z,16Z)-docosadienoyl-CoA + NADP+  (system)
   Genes: TECR or TECRL

47. Medium-Chain Acyl Coenzyme A Dehydrogenase, EC 1.3.3.6, 1.3.8.7, 1.3.8.8, 1.3.8.9, 1.3.99.-
   (4Z,7Z,10Z)-hexadecatrienoyl-CoA + O2 => (2E,4Z,7Z,10Z)-hexadecatetraenoyl-CoA + H2O2  (system)
   Genes: ACADVL or ACADL or ACADM or ACAD9 or ACOX3 or ACOX1

48. 2, 4-Dienoyl Coenzyme A Reductase (NADPH), EC 1.3.1.34
   (2E,4Z,7Z,10Z)-hexadecatetraenoyl-CoA + H+ + NADPH <=> (3Z,7Z,10Z)-hexadecatrienoyl-CoA + NADP+  (system)
   Genes: DECR1 or DECR2

49. HMR_3458, EC 5.3.3.8
   (3Z,7Z,10Z)-hexadecatrienoyl-CoA => trans,cis,cis-2,7,10-hexadecatrienoyl-CoA  (system)
   Genes: ECI1 or ECI2 or EHHADH or ECI1 or ECI2

Genes: FADS2, FADS1, FADS3, ELOVL5, ELOVL1, ELOVL4, ELOVL3, ELOVL7, ELOVL6, ELOVL2, TECR, TECRL, HSD17B12, HACD3, HIGD2A, HACD1, HACD4, HACD2, ACOX3, ACOX1, EHHADH, HSD17B4, ACAA1, MYO5B, ACADVL, ACADL, ACADM, ACAD9, ECI1, ECI2, DECR1, DECR2, ECH1, HADHA, ECHS1, HSD17B10, HADH, HADHB, ACAA2